One subsystem of output_orthofinder_from_IAI1 (PaulineGHG/aucomana), a genome-scale metabolic model of an organism or community that the file does not name: 9 reactions and 16 genes.

1. bifunctional aconitate hydratase 2 and 2-methylisocitrate dehydratase
   citrate <-> cis-aconitate + H2O  (cytosol)
   Genes: (CP000802_1_0122) or (CP000802_1_1380)

2. cis-aconitate hydratase
   cis-aconitate + H2O <-> D-threo-isocitrate  (cytosol)
   Genes: (CP000802_1_0122) or (CP000802_1_1380)

3. isocitrate dehydrogenase, specific for NADP+; e14 prophage
   D-threo-isocitrate + NADP+ <-> 2-oxoglutarate + CO2 + NADPH  (cytosol)
   Genes: CP000802_1_1251

4. anaerobic class I fumarate hydratase (fumarase B)
   (S)-malate <-> H2O + fumarate  (cytosol)
   Genes: (CP000802_1_1679) or (CP000802_1_1678) or (CP000802_1_4362)

5. fumarate reductase (anaerobic)
   a menaquinol + fumarate <-> a menaquinone + succinate  (cytosol)
   Genes: (CP000802_1_4397) or (CP000802_1_4394) or (CP000802_1_4395) or (CP000802_1_4396)

6. succinyl-CoA synthetase
   succinate + CoA + ATP <-> succinyl-CoA + ADP + phosphate  (cytosol)
   Genes: (CP000802_1_0773) or (CP000802_1_0774)

7. malate dehydrogenase, (decarboxylating, NAD-requiring) (malic enzyme)
   (S)-malate + NAD+ <-> oxaloacetate + NADH + H+  (cytosol)
   Genes: (CP000802_1_3427) or (CP000802_1_1557)

8. phosphoenolpyruvate synthase
   H2O + ATP + pyruvate <-> 2 H+ + phosphate + phosphoenolpyruvate + AMP  (cytosol)
   Genes: CP000802_1_1774

9. phosphoenolpyruvate carboxylase
   phosphoenolpyruvate + hydrogencarbonate -> phosphate + oxaloacetate  (cytosol)
   Genes: CP000802_1_4189

Subsystem: reductive TCA cycle I